AGORA2 Streptococcus mutans 15VF2: Inositol phosphate metabolism
Organism: Streptococcus mutans 15VF2
6 reactions and 5 genes.

1. ATP:1D-Myo-Inositol-1, 3, 4, 6-Tetrakisphosphate 5-Phosphotransferase, EC 2.7.1.140
   ATP + myo-inositol 1,3,4,6-tetrakisphosphate(8-) => ADP + H+ + myo-inositol 1,3,4,5,6-pentakisphosphate(10-)  (cytosol)
   Genes: WP_002276658.1 or SMU40_RS07520
   Rhea 12720; KEGG R03478

2. myo-Inositol-hexakisphosphate 6-phosphohydrolase
   H2O + myo-inositol hexakisphosphate(12-) <=> myo-inositol 1,3,4,5,6-pentakisphosphate(10-) + phosphate  (cytosol)
   Genes: SMU40_RS04950

3. Myo-Inositol 1-Phosphatase, EC 3.1.3.25
   H2O + 1D-myo-inositol 1-phosphate(2-) => myo-inositol + phosphate  (cytosol)
   Genes: SMU40_RS05615
   Rhea 27673; KEGG R01185; MetaNetX MNXR101570

4. Myo-Inositol 3-Phosphatase, EC 3.1.3.25
   H2O + 1D-myo-inositol 3-phosphate(2-) => myo-inositol + phosphate  (cytosol)
   Genes: SMU40_RS05615
   Rhea 30742; KEGG R01187; MetaNetX MNXR101574

5. Myo-Inositol 4-Phosphatase, EC 3.1.3.25
   H2O + 1D-myo-inositol 4-phosphate(2-) => myo-inositol + phosphate  (cytosol)
   Genes: SMU40_RS05615
   Rhea 30738; KEGG R01186; MetaNetX MNXR101579

6. ATP:1-phosphatidyl-1D-myo-inositol-4-phosphate 5-phosphotransferase
   ATP + 1-phosphatidyl-1D-myo-inositol 4-phosphate(3-) <=> ADP + H+ + phosphatidylinositol 4,5-bisphosphate  (cytosol)
   Genes: WP_002261939.1

Genes: WP_002276658.1, SMU40_RS07520, SMU40_RS05615, SMU40_RS04950, WP_002261939.1